AGORA 1.03 Clostridium sordellii ATCC 9714: Terpenoid backbone biosynthesis
Organism: Clostridium sordellii ATCC 9714
14 reactions and 19 genes.

- Glyceraldehyde 3-phosphate + H+ + pyruvate -> CO2 + 1-deoxy-D-xylulose 5-phosphate in the cytosol. 1-deoxy-D-xylulose 5-phosphate synthase (EC 2.2.1.7), encoded by g.209151.CDS.1500 or g.209151.CDS.4053 or g.209151.CDS.1612 or g.209151.CDS.4238 or g.209151.CDS.1060.
- 1-deoxy-D-xylulose 5-phosphate + H+ + NADPH <-> 2-C-methyl-D-erythritol 4-phosphate + NADP+ in the cytosol. 1-deoxy-D-xylulose reductoisomerase, reversible, encoded by g.209151.CDS.3046 or g.209151.CDS.2939 or g.209151.CDS.3308.
- 2-C-methyl-D-erythritol 4-phosphate + CTP + H+ -> 4-(cytidine 5-diphospho)-2-C-methyl-D-erythritol + Diphosphate in the cytosol. 2-C-methyl-D-erythritol 4-phosphate cytidylyltransferase (EC 2.7.7.60), encoded by g.209151.CDS.329.
- 4-(cytidine 5-diphospho)-2-C-methyl-D-erythritol + ATP -> 2-phospho-4-(cytidine 5-diphospho)-2-C-methyl-D-erythritol + ADP + H+ in the cytosol. 4-(cytidine 5-diphospho)-2-C-methyl-D-erythritol kinase (EC 2.7.1.148), encoded by g.209151.CDS.5141 or g.209151.CDS.4940.
- 2-phospho-4-(cytidine 5-diphospho)-2-C-methyl-D-erythritol -> 2-C-methyl-D-erythritol 2,4-cyclodiphosphate + CMP in the cytosol. 2-C-methyl-D-erythritol 2,4-cyclodiphosphate synthase (EC 4.6.1.12), encoded by g.209151.CDS.511 or g.209151.CDS.392.
- 2-C-methyl-D-erythritol 2,4-cyclodiphosphate + NADH -> 1-hydroxy-2-methyl-2-(E)-butenyl 4-diphosphate + H2O + NAD+ in the cytosol. 2C-methyl-D-erythritol 2,4 cyclodiphosphate dehydratase, encoded by g.209151.CDS.3679.
- 1-hydroxy-2-methyl-2-(E)-butenyl 4-diphosphate + H+ + NADH -> Dimethylallyl diphosphate + H2O + NAD+ in the cytosol. 1-hydroxy-2-methyl-2-(E)-butenyl 4-diphosphate reductase (dmpp) (EC 1.17.1.2), encoded by g.209151.CDS.4982 or g.209151.CDS.5055.
- 1-hydroxy-2-methyl-2-(E)-butenyl 4-diphosphate + H+ + NADPH <-> Dimethylallyl diphosphate + H2O + NADP+ in the cytosol. 4-hydroxy-3-methylbut-2-enyl diphosphate reductase (NADP), reversible, encoded by g.209151.CDS.5055 or g.209151.CDS.4982.
- 1-hydroxy-2-methyl-2-(E)-butenyl 4-diphosphate + H+ + NADH -> H2O + Isopentenyl diphosphate + NAD+ in the cytosol. 1-hydroxy-2-methyl-2-(E)-butenyl 4-diphosphate reductase (ipdp) (EC 1.17.1.2), encoded by g.209151.CDS.4982 or g.209151.CDS.5055.
- 2-trans,6-trans,10-trans-geranylgeranyl diphosphate(3-) + Isopentenyl diphosphate -> all-trans-Pentaprenyl diphosphate + Diphosphate in the cytosol. geranylgeranyltranstransferase (EC 2.5.1.81), encoded by g.209151.CDS.1843 or (g.209151.CDS.5502 or g.209151.CDS.5810).
- Isopentenyl diphosphate + all-trans-Pentaprenyl diphosphate -> all-trans-Hexaprenyl diphosphate + Diphosphate in the cytosol. trans-pentaprenyltranstransferase (EC 2.5.1.-), encoded by g.209151.CDS.1843 or (g.209151.CDS.5502 or g.209151.CDS.5810).
- all-trans-Hexaprenyl diphosphate + Isopentenyl diphosphate -> all-trans-Heptaprenyl diphosphate + Diphosphate in the cytosol. trans-hexaprenyltranstransferase (EC 2.5.1.-), encoded by g.209151.CDS.1843 or (unknown gene and (g.209151.CDS.5502 or g.209151.CDS.5810)).
- all-trans-Heptaprenyl diphosphate + Isopentenyl diphosphate -> all-trans-Octaprenyl diphosphate + Diphosphate in the cytosol. all-trans-Heptaprenyltransferase, encoded by g.209151.CDS.1843.
- 1-hydroxy-2-methyl-2-(E)-butenyl 4-diphosphate + H+ + NADPH -> H2O + Isopentenyl diphosphate + NADP+ in the cytosol. isopentenyl-diphosphateNAD(P)+ oxidoreductase, encoded by g.209151.CDS.5055 or g.209151.CDS.4982.